Microbial metabolism in diverse environments - Mycetomoellerius zeteki
KEGG pathway mzt01120
Organism: Mycetomoellerius zeteki (Eukaryotes > Animals > Insects > Hymenoptera)
Derived from the reference map by orthology, which does not show that the pathway is active here.
Only part of this genome's gene assignments is listed here.
Class: Pathway map

Pentose phosphate pathway (Pentose phosphate cycle) (module M00004, complete in this genome)
Step 1: beta-D-Glucose 6-phosphate <=> D-Glucono-1,5-lactone 6-phosphate. beta-D-Glucose 6-phosphate + NADP+ <=> D-Glucono-1,5-lactone 6-phosphate + NADPH + H+ (R02736, EC 1.1.1.363, 1.1.1.49). Catalysed by glucose-6-phosphate 1-dehydrogenase: Zw (108728104). Alternatively: beta-D-Glucose 6-phosphate + NAD+ <=> D-Glucono-1,5-lactone 6-phosphate + NADH + H+ (R10907, EC 1.1.1.363). Catalysed by glucose-6-phosphate 1-dehydrogenase: Zw.
Step 2: D-Glucono-1,5-lactone 6-phosphate <=> 6-Phospho-D-gluconate. D-Glucono-1,5-lactone 6-phosphate + H2O <=> 6-Phospho-D-gluconate (R02035, EC 3.1.1.31). Catalysed by 6-phosphogluconolactonase: Pgls (108729675).
Step 3: 6-Phospho-D-gluconate <=> D-Ribulose 5-phosphate. 6-Phospho-D-gluconate + NADP+ <=> D-Ribulose 5-phosphate + CO2 + NADPH + H+ (R01528, EC 1.1.1.44). Catalysed by 6-phosphogluconate dehydrogenase: Pgd (108722098). Alternatively: 6-Phospho-D-gluconate + NAD+ <=> D-Ribulose 5-phosphate + CO2 + NADH + H+ (R10221, EC 1.1.1.343). Catalysed by 6-phosphogluconate dehydrogenase: Pgd.
Step 4: D-Ribulose 5-phosphate <=> D-Xylulose 5-phosphate (R01529, EC 5.1.3.1). Catalysed by ribulose-phosphate 3-epimerase: Rpe (108725956).
Step 5: From the product of step 3: D-Ribulose 5-phosphate <=> D-Ribose 5-phosphate. D-Ribose 5-phosphate <=> D-Ribulose 5-phosphate (R01056, EC 5.3.1.6). Catalysed by ribose 5-phosphate isomerase A: Rpi (108731001).
Step 6: D-Ribose 5-phosphate + D-Xylulose 5-phosphate <=> Sedoheptulose 7-phosphate + D-Glyceraldehyde 3-phosphate. Sedoheptulose 7-phosphate + D-Glyceraldehyde 3-phosphate <=> D-Ribose 5-phosphate + D-Xylulose 5-phosphate (R01641, EC 2.2.1.1). Catalysed by transketolase: 108724508.
Step 7: Sedoheptulose 7-phosphate + D-Glyceraldehyde 3-phosphate <=> D-Erythrose 4-phosphate + D-Fructose 6-phosphate (R08575, EC 2.2.1.2). Catalysed by transaldolase: Taldo (108730222).
Step 8: D-Erythrose 4-phosphate + D-Xylulose 5-phosphate <=> D-Fructose 6-phosphate + D-Glyceraldehyde 3-phosphate. D-Fructose 6-phosphate + D-Glyceraldehyde 3-phosphate <=> D-Erythrose 4-phosphate + D-Xylulose 5-phosphate (R01067, EC 2.2.1.1). Catalysed by transketolase: 108724508.
Step 9: D-Fructose 6-phosphate <=> alpha-D-Glucose 6-phosphate. alpha-D-Glucose 6-phosphate <=> D-Fructose 6-phosphate (R13199, EC 5.3.1.9). Catalysed by glucose-6-phosphate isomerase: Pgi (108723117).
Step 10: alpha-D-Glucose 6-phosphate <=> beta-D-Glucose 6-phosphate (R02739, EC 5.1.3.15, 5.3.1.9). Catalysed by glucose-6-phosphate 1-epimerase: 108728616; glucose-6-phosphate isomerase: Pgi.

Reductive pentose phosphate cycle (Calvin cycle) (module M00165, partly present)
Step 1: CO2 + D-Ribulose 1,5-bisphosphate <=> 3-Phospho-D-glycerate. Reaction R00024.
Step 2: 3-Phospho-D-glycerate <=> 3-Phospho-D-glyceroyl phosphate. ATP + 3-Phospho-D-glycerate <=> ADP + 3-Phospho-D-glyceroyl phosphate (R01512, EC 2.7.2.3). Catalysed by phosphoglycerate kinase: Pgk (108721050).
Step 3: 3-Phospho-D-glyceroyl phosphate <=> D-Glyceraldehyde 3-phosphate. D-Glyceraldehyde 3-phosphate + Orthophosphate + NAD+ <=> 3-Phospho-D-glyceroyl phosphate + NADH + H+ (R01061, EC 1.2.1.12). Catalysed by glyceraldehyde 3-phosphate dehydrogenase (phosphorylating): 108726181.
Step 4: D-Glyceraldehyde 3-phosphate <=> Glycerone phosphate (R01015, EC 5.3.1.1). Catalysed by triosephosphate isomerase (TIM): Tpi (108730694).
Step 5: D-Glyceraldehyde 3-phosphate + Glycerone phosphate <=> D-Fructose 1,6-bisphosphate. D-Fructose 1,6-bisphosphate <=> Glycerone phosphate + D-Glyceraldehyde 3-phosphate (R01068, EC 4.1.2.13). Catalysed by fructose-bisphosphate aldolase, class I: Ald1 (108728369).
Step 6: D-Fructose 1,6-bisphosphate <=> D-Fructose 6-phosphate. D-Fructose 1,6-bisphosphate + H2O <=> D-Fructose 6-phosphate + Orthophosphate (R00762, EC 3.1.3.11). Catalysed by fructose-1,6-bisphosphatase I: fbp (108726509).
Step 7: D-Fructose 6-phosphate + D-Glyceraldehyde 3-phosphate <=> D-Erythrose 4-phosphate + D-Xylulose 5-phosphate. Reaction R01067 (108724508), as in step 8 of module M00004.
Step 8: D-Erythrose 4-phosphate + Glycerone phosphate <=> Sedoheptulose 1,7-bisphosphate. Sedoheptulose 1,7-bisphosphate <=> Glycerone phosphate + D-Erythrose 4-phosphate (R01829, EC 4.1.2.13). Catalysed by fructose-bisphosphate aldolase, class I: Ald1.
Step 9: From the product of step 7: D-Erythrose 4-phosphate + D-Fructose 6-phosphate <=> Sedoheptulose 7-phosphate + D-Glyceraldehyde 3-phosphate. Reaction R08575 (Taldo), as in step 7 of module M00004.
Step 10: From the product of step 8: Sedoheptulose 1,7-bisphosphate <=> Sedoheptulose 7-phosphate. Reaction R01845.
Step 11: Sedoheptulose 7-phosphate + D-Glyceraldehyde 3-phosphate <=> D-Ribose 5-phosphate + D-Xylulose 5-phosphate. Reaction R01641 (108724508), as in step 6 of module M00004.
Step 12: D-Ribose 5-phosphate <=> D-Ribulose 5-phosphate. Reaction R01056 (Rpi), as in step 5 of module M00004.
Step 13: From the product of step 11: D-Xylulose 5-phosphate <=> D-Ribulose 5-phosphate. Reaction R01529 (Rpe), as in step 4 of module M00004.
Step 14: D-Ribulose 5-phosphate <=> D-Ribulose 1,5-bisphosphate. Reaction R01523.

Further reactions
  Acetyl-CoA <=> Malonyl-CoA. ATP + Acetyl-CoA + HCO3- <=> ADP + Orthophosphate + Malonyl-CoA (R00742, EC 6.4.1.2). Catalysed by acetyl-CoA carboxylase / biotin carboxylase 1: ACC (108731316).
  3-Hydroxypropionyl-CoA <=> Propenoyl-CoA. 3-Hydroxypropionyl-CoA <=> Propenoyl-CoA + H2O (R03045, EC 4.2.1.17). Catalysed by enoyl-CoA hydratase: Echs1 (108727069); enoyl-CoA hydratase / long-chain 3-hydroxyacyl-CoA dehydrogenase: Mtpalpha (108728243).
  Succinate <=> Fumarate. Quinone + Succinate <=> Hydroquinone + Fumarate (R02164, EC 1.3.5.1). Catalysed by succinate dehydrogenase (ubiquinone) flavoprotein subunit: 108731928, SdhA (108732041); succinate dehydrogenase (ubiquinone) iron-sulfur subunit: 108720924, SdhB (108725611); succinate dehydrogenase (ubiquinone) cytochrome b560 subunit: 108721735; succinate dehydrogenase (ubiquinone) membrane anchor subunit: SdhD (108729958).
  Fumarate <=> (S)-Malate. (S)-Malate <=> Fumarate + H2O (R01082, EC 4.2.1.2). Catalysed by fumarate hydratase, class II: 108730064.
  Crotonoyl-CoA <=> (S)-3-Hydroxybutanoyl-CoA. (S)-3-Hydroxybutanoyl-CoA <=> Crotonoyl-CoA + H2O (R03026, EC 4.2.1.17). Catalysed by enoyl-CoA hydratase: Echs1; enoyl-CoA hydratase / long-chain 3-hydroxyacyl-CoA dehydrogenase: Mtpalpha.
  Acetoacetyl-CoA <=> Acetyl-CoA. 2 Acetyl-CoA <=> CoA + Acetoacetyl-CoA (R00238, EC 2.3.1.9). Catalysed by acetyl-CoA C-acetyltransferase: Acat1 (108723240), Acat2 (108728525).
  Pyruvate <=> Oxaloacetate. ATP + Pyruvate + HCO3- <=> ADP + Orthophosphate + Oxaloacetate (R00344, EC 6.4.1.1). Catalysed by pyruvate carboxylase: PCB (108731270).
  Oxaloacetate <=> (S)-Malate. (S)-Malate + NAD+ <=> Oxaloacetate + NADH + H+ (R00342, EC 1.1.1.37). Catalysed by malate dehydrogenase: Mdh1 (108732074); malate dehydrogenase: Mdh2 (108728639).
  2-Oxoglutarate <=> Isocitrate. Isocitrate + NADP+ <=> 2-Oxoglutarate + CO2 + NADPH + H+ (R00267, EC 1.1.1.42). Catalysed by isocitrate dehydrogenase: Idh (108722993).
  Isocitrate <=> cis-Aconitate. Isocitrate <=> cis-Aconitate + H2O (R01900, EC 4.2.1.3). Catalysed by aconitate hydratase: 108729221.
  cis-Aconitate <=> Citrate. Citrate <=> cis-Aconitate + H2O (R01325, EC 4.2.1.3). Catalysed by aconitate hydratase: 108729221.
  Citrate <=> Acetyl-CoA. ATP + Citrate + CoA <=> ADP + Orthophosphate + Acetyl-CoA + Oxaloacetate (R00352, EC 2.3.3.8). Catalysed by ATP citrate (pro-S)-lyase: ATPCL (108730357).
  Oxaloacetate + Acetyl-CoA <=> Citrate. Citrate + CoA <=> Acetyl-CoA + H2O + Oxaloacetate (R00351, EC 2.3.3.1). Catalysed by citrate synthase: kdn (108722125), 108724844.
  Isocitrate <=> Oxalosuccinate. Isocitrate + NADP+ <=> Oxalosuccinate + NADPH + H+ (R01899, EC 1.1.1.42). Catalysed by isocitrate dehydrogenase: Idh.
  Oxalosuccinate <=> 2-Oxoglutarate. Oxalosuccinate <=> 2-Oxoglutarate + CO2 (R00268, EC 1.1.1.42). Catalysed by isocitrate dehydrogenase: Idh.
  2-Oxoglutarate <=> L-Glutamate. L-Glutamate + NADP+ + H2O <=> 2-Oxoglutarate + Ammonia + NADPH + H+ (R00248, EC 1.4.1.3). Catalysed by glutamate dehydrogenase (NAD(P)+): Gdh (108721755).
  Glutaryl-CoA <=> Crotonoyl-CoA. Glutaryl-CoA + Electron-transferring flavoprotein <=> Crotonoyl-CoA + Reduced electron-transferring flavoprotein + CO2 (R02488, EC 1.3.8.6). Catalysed by glutaryl-CoA dehydrogenase: 108731574.
  L-2-Aminoadipate <=> 2-Oxoadipate. L-2-Aminoadipate + 2-Oxoglutarate <=> 2-Oxoadipate + L-Glutamate (R01939, EC 2.6.1.39). Catalysed by kynurenine/2-aminoadipate aminotransferase: 108725491.
  Glycine <=> L-Serine. 5,10-Methylenetetrahydrofolate + Glycine + H2O <=> Tetrahydrofolate + L-Serine (R00945, EC 2.1.2.1). Catalysed by glycine hydroxymethyltransferase: Shmt (108727197).
  D-Glycerate <=> 2-Phospho-D-glycerate. D-Glycerate + ATP <=> 2-Phospho-D-glycerate + ADP (R08572, EC 2.7.1.165). Catalysed by glycerate 2-kinase: 108725485.
  2-Phospho-D-glycerate <=> Phosphoenolpyruvate. 2-Phospho-D-glycerate <=> Phosphoenolpyruvate + H2O (R00658, EC 4.2.1.11). Catalysed by enolase 1/2/3: Eno (108728775), 108731525.
  5-Carboxy-2-pentenoyl-CoA <=> (3S)-3-Hydroxyadipyl-CoA. 5-Carboxy-2-pentenoyl-CoA + H2O <=> (3S)-3-Hydroxyadipyl-CoA (R06942, EC 4.2.1.17). Catalysed by enoyl-CoA hydratase: Echs1; enoyl-CoA hydratase / long-chain 3-hydroxyacyl-CoA dehydrogenase: Mtpalpha.
  Oxaloacetate <=> L-Aspartate. L-Aspartate + 2-Oxoglutarate <=> Oxaloacetate + L-Glutamate (R00355, EC 2.6.1.1). Catalysed by aspartate aminotransferase, mitochondrial: Got2 (108726706).
  Acetate <=> Acetyl-CoA. ATP + Acetate + CoA <=> AMP + Diphosphate + Acetyl-CoA (R00235, EC 6.2.1.1). Catalysed by acetyl-CoA synthetase: AcCoAS (108731524).
  (2R)-3-Sulfolactate <=> 3-Sulfopyruvate. (2R)-3-Sulfolactate + NAD+ <=> 3-Sulfopyruvate + NADH + H+ (R07136, EC 1.1.1.37). Catalysed by malate dehydrogenase: Mdh1; malate dehydrogenase: Mdh2.
  3-Oxopropanoate <=> Acetyl-CoA. 3-Oxopropanoate + CoA + NAD+ <=> Acetyl-CoA + CO2 + NADH + H+ (R00705, EC 1.2.1.18, 1.2.1.27). Catalysed by malonate-semialdehyde dehydrogenase (acetylating) / methylmalonate-semialdehyde dehydrogenase: 108731205.
  3-Oxopropanoate <=> Acetyl-CoA. 3-Oxopropanoate + CoA + NADP+ <=> Acetyl-CoA + CO2 + NADPH + H+ (R00706, EC 1.2.1.18). Catalysed by malonate-semialdehyde dehydrogenase (acetylating) / methylmalonate-semialdehyde dehydrogenase: 108731205.
  D-Fructose 6-phosphate <=> D-Fructose 1,6-bisphosphate. ATP + D-Fructose 6-phosphate <=> ADP + D-Fructose 1,6-bisphosphate (R00756, EC 2.7.1.11). Catalysed by 6-phosphofructokinase 1: Pfk (108729291).
  (S)-Malate <=> Pyruvate + CO2. (S)-Malate + NADP+ <=> Pyruvate + CO2 + NADPH + H+ (R00216, EC 1.1.1.40). Catalysed by malate dehydrogenase (oxaloacetate-decarboxylating)(NADP+): 108725060, Men (108732000).
  Sulfate <=> Adenylyl sulfate. ATP + Sulfate <=> Diphosphate + Adenylyl sulfate (R00529, EC 2.7.7.4). Catalysed by 3'-phosphoadenosine 5'-phosphosulfate synthase: Papss (108725350), 108726732.
  Adenylyl sulfate <=> 3'-Phosphoadenylyl sulfate. ATP + Adenylyl sulfate <=> ADP + 3'-Phosphoadenylyl sulfate (R00509, EC 2.7.1.25). Catalysed by 3'-phosphoadenosine 5'-phosphosulfate synthase: Papss, 108726732.
  Acetaldehyde <=> Acetate. Acetaldehyde + NAD+ + H2O <=> Acetate + NADH + H+ (R00710, EC 1.2.1.3). Catalysed by aldehyde dehydrogenase (NAD+): Aldh (108722794), 108723521; aldehyde dehydrogenase family 7 member A1: Aldh7A1 (108720917).
  Glycolate <=> Glyoxylate. Glycolate + Oxygen <=> Glyoxylate + Hydrogen peroxide (R00475, EC 1.1.3.15). Catalysed by (S)-2-hydroxy-acid oxidase: Hao (108725882).
  3-Hydroxypropanoate <=> 3-Oxopropanoate. 3-Hydroxypropanoate + NAD+ <=> 3-Oxopropanoate + NADH + H+ (R01608, EC 1.1.1.59). Catalysed by 3-hydroxyisobutyrate/3-hydroxypropionate dehydrogenase: 108723271.
  Succinate <=> Succinyl-CoA. ITP + Succinate + CoA <=> IDP + Orthophosphate + Succinyl-CoA (R00727, EC 6.2.1.4). Catalysed by succinyl-CoA synthetase alpha subunit: Scsalpha1 (108726874).
  Fumarate + Acetoacetate <=> 4-Fumarylacetoacetate. Acetoacetate + Fumarate <=> 4-Fumarylacetoacetate + H2O (R01364, EC 3.7.1.2). Catalysed by fumarylacetoacetase: Faa (108724785).
  Pyruvate <=> Phosphoenolpyruvate. ATP + Pyruvate <=> ADP + Phosphoenolpyruvate (R00200, EC 2.7.1.40). Catalysed by pyruvate kinase: 108732067.
  Pyruvate <=> Acetyl-CoA. Pyruvate + CoA + NAD+ <=> Acetyl-CoA + CO2 + NADH + H+ (R00209, EC 1.2.1.104). Catalysed by pyruvate dehydrogenase E1 component subunit alpha: 108727316; pyruvate dehydrogenase E1 component subunit beta: 108727001, Pdhb (108730707); dihydrolipoyl dehydrogenase: 108721010; pyruvate dehydrogenase E2 component (dihydrolipoyllysine-residue acetyltransferase): muc (108724168), 108724836.
  Succinate semialdehyde <=> Succinate. Succinate semialdehyde + NAD+ + H2O <=> Succinate + NADH + H+ (R00713, EC 1.2.1.24). Catalysed by succinate-semialdehyde dehydrogenase: Ssadh (108725017).
  Oxaloacetate <=> Phosphoenolpyruvate. GTP + Oxaloacetate <=> GDP + Phosphoenolpyruvate + CO2 (R00431, EC 4.1.1.32). Catalysed by phosphoenolpyruvate carboxykinase (GTP): 108727056.
  Oxaloacetate <=> Phosphoenolpyruvate. ITP + Oxaloacetate <=> IDP + Phosphoenolpyruvate + CO2 (R00726, EC 4.1.1.32). Catalysed by phosphoenolpyruvate carboxykinase (GTP): 108727056.
  L-Glutamate <=> L-Glutamine. 2 L-Glutamate + NAD+ <=> L-Glutamine + 2-Oxoglutarate + NADH + H+ (R00093, EC 1.4.1.14). Catalysed by glutamate synthase (NADH): 108731873.
  L-Glutamate <=> 2-Oxoglutarate. L-Glutamate + NAD+ + H2O <=> 2-Oxoglutarate + Ammonia + NADH + H+ (R00243, EC 1.4.1.3). Catalysed by glutamate dehydrogenase (NAD(P)+): Gdh.
  2-Oxoglutarate <=> Succinyl-CoA. 2-Oxoglutarate + CoA + NAD+ <=> Succinyl-CoA + CO2 + NADH + H+ (R08549, EC 1.2.1.105). Catalysed by 2-oxoglutarate dehydrogenase E1 component: Nc73EF (108720758), 108724375; dihydrolipoyl dehydrogenase: 108721010; 2-oxoglutarate dehydrogenase E2 component (dihydrolipoamide succinyltransferase): 108729257.
  L-Glutamate <=> 4-Aminobutanoate. L-Glutamate <=> 4-Aminobutanoate + CO2 (R00261, EC 4.1.1.15). Catalysed by glutamate decarboxylase: Gad1 (108724790).
  4-Aminobutanoate <=> Succinate semialdehyde. 4-Aminobutanoate + 2-Oxoglutarate <=> Succinate semialdehyde + L-Glutamate (R01648, EC 2.6.1.19). Catalysed by 4-aminobutyrate aminotransferase / (S)-3-amino-2-methylpropionate transaminase: 108729901.
  L-Glutamate <=> L-Glutamyl-tRNA(Glu). tRNA(Glu) + L-Glutamate + ATP <=> L-Glutamyl-tRNA(Glu) + Diphosphate + AMP (R05578, EC 6.1.1.17). Catalysed by glutamyl-tRNA synthetase: GluRS-m (108726498).
  5-Aminolevulinate <=> Porphobilinogen. 2 5-Aminolevulinate <=> Porphobilinogen + 2 H2O (R00036, EC 4.2.1.24). Catalysed by porphobilinogen synthase: Pbgs (108731864).
  Porphobilinogen <=> Hydroxymethylbilane. 4 Porphobilinogen + H2O <=> Hydroxymethylbilane + 4 Ammonia (R00084, EC 2.5.1.61). Catalysed by hydroxymethylbilane synthase: l(3)02640 (108725236).
  Hydroxymethylbilane <=> Uroporphyrinogen III. Hydroxymethylbilane <=> Uroporphyrinogen III + H2O (R03165, EC 4.2.1.75). Catalysed by uroporphyrinogen-III synthase: Uros1 (108728097).
  Isocitrate <=> 2-Oxoglutarate. Isocitrate + NAD+ <=> 2-Oxoglutarate + CO2 + NADH + H+ (R00709, EC 1.1.1.41). Catalysed by isocitrate dehydrogenase (NAD+): Idh3a (108726729), Idh3b (108728473).
  3-Phospho-D-glycerate <=> 3-Phosphonooxypyruvate. 3-Phospho-D-glycerate + NAD+ <=> 3-Phosphonooxypyruvate + NADH + H+ (R01513, EC 1.1.1.95). Catalysed by D-3-phosphoglycerate dehydrogenase / 2-oxoglutarate reductase: 108721607.
  D-Ribose 5-phosphate <=> 5-Phospho-alpha-D-ribose 1-diphosphate. ATP + D-Ribose 5-phosphate <=> AMP + 5-Phospho-alpha-D-ribose 1-diphosphate (R01049, EC 2.7.6.1). Catalysed by ribose-phosphate pyrophosphokinase: Prps (108727918).
  L-2-Aminoadipate 6-semialdehyde <=> L-2-Aminoadipate. L-2-Aminoadipate 6-semialdehyde + NAD+ + H2O <=> L-2-Aminoadipate + NADH + H+ (R03102, EC 1.2.1.31). Catalysed by aldehyde dehydrogenase family 7 member A1: Aldh7A1.
  L-2-Aminoadipate 6-semialdehyde <=> L-2-Aminoadipate. L-2-Aminoadipate 6-semialdehyde + NADP+ + H2O <=> L-2-Aminoadipate + NADPH + H+ (R03103, EC 1.2.1.31). Catalysed by aldehyde dehydrogenase family 7 member A1: Aldh7A1.
  L-Serine <=> 5,10-Methylenetetrahydromethanopterin. L-Serine + 5,6,7,8-Tetrahydromethanopterin <=> 5,10-Methylenetetrahydromethanopterin + Glycine + H2O (R09099, EC 2.1.2.1). Catalysed by glycine hydroxymethyltransferase: Shmt.
  2-Phospho-D-glycerate <=> 3-Phospho-D-glycerate (R01518, EC 5.4.2.11). Catalysed by 2,3-bisphosphoglycerate-dependent phosphoglycerate mutase: Pglym78 (108730857).
  alpha-D-Glucose 6-phosphate <=> beta-D-Fructose 6-phosphate (R02740, EC 5.3.1.9). Catalysed by glucose-6-phosphate isomerase: Pgi.
  Homogentisate <=> 4-Maleylacetoacetate. Homogentisate + Oxygen <=> 4-Maleylacetoacetate (R02519, EC 1.13.11.5). Catalysed by homogentisate 1,2-dioxygenase: hgo (108720958).
  4-Maleylacetoacetate <=> 4-Fumarylacetoacetate (R03181, EC 5.2.1.2). Catalysed by maleylacetoacetate isomerase: 108720492.
  S-(Hydroxymethyl)glutathione <=> S-Formylglutathione. S-(Hydroxymethyl)glutathione + NAD+ <=> S-Formylglutathione + NADH + H+ (R06983, EC 1.1.1.284). Catalysed by S-(hydroxymethyl)glutathione dehydrogenase / alcohol dehydrogenase: Fdh (108730791).
  S-Formylglutathione <=> Formate. S-Formylglutathione + H2O <=> Formate + Glutathione (R00527, EC 3.1.2.12). Catalysed by S-formylglutathione hydrolase: 108731931.
  Xanthine <=> Urate. Xanthine + NAD+ + H2O <=> Urate + NADH + H+ (R02103, EC 1.17.1.4). Catalysed by xanthine dehydrogenase/oxidase: ry (108720445), 108723123.
  Urate <=> 5-Hydroxyisourate. Urate + Oxygen + H2O <=> 5-Hydroxyisourate + Hydrogen peroxide (R02106, EC 1.7.3.3). Catalysed by urate oxidase: 108720882.
  5-Hydroxyisourate <=> 5-Hydroxy-2-oxo-4-ureido-2,5-dihydro-1H-imidazole-5-carboxylate. 5-Hydroxyisourate + H2O <=> 5-Hydroxy-2-oxo-4-ureido-2,5-dihydro-1H-imidazole-5-carboxylate (R06601, EC 3.5.2.17). Catalysed by 5-hydroxyisourate hydrolase: 108720526.
  (S)-Allantoin <=> Allantoate. (S)-Allantoin + H2O <=> Allantoate (R02425, EC 3.5.2.5). Catalysed by allantoinase: 108731706.
  Ammonia <=> L-Glutamine. ATP + L-Glutamate + Ammonia <=> ADP + Orthophosphate + L-Glutamine (R00253, EC 6.3.1.2). Catalysed by glutamine synthetase: Gs2 (108721136).
  1,3,7-Trimethyluric acid <=> 3,6,8-Trimethylallantoin. 1,3,7-Trimethyluric acid + Oxygen + 2 H2O <=> 3,6,8-Trimethylallantoin + CO2 + Hydrogen peroxide (R07981, EC 1.7.3.3). Catalysed by urate oxidase: 108720882.
  3'-Phosphoadenylyl sulfate <=> Adenylyl sulfate. 3'-Phosphoadenylyl sulfate + H2O <=> Adenylyl sulfate + Orthophosphate (R00508, EC 3.1.3.7). Catalysed by Golgi-resident PAP phosphatase: 108724882.
  Sulfite <=> Sulfate. Sulfite + Oxygen + H2O <=> Sulfate + Hydrogen peroxide (R00533, EC 1.8.3.1). Catalysed by sulfite oxidase: shop (108729180).
  Hydrogen sulfide <=> S-Sulfanylglutathione. Hydrogen sulfide + Glutathione + Quinone <=> S-Sulfanylglutathione + Hydroquinone (R11929, EC 1.8.5.8). Catalysed by eukaryotic sulfide quinone oxidoreductase: Sqor (108728279).
  S-Sulfanylglutathione <=> Sulfite. S-Sulfanylglutathione + Oxygen + H2O <=> Glutathione + Sulfite (R08678, EC 1.13.11.18). Catalysed by sulfur dioxygenase: 108720605.
  Methanethiol <=> Hydrogen sulfide. Methanethiol + Oxygen + H2O <=> Hydrogen sulfide + Formaldehyde + Hydrogen peroxide (R01851, EC 1.8.3.4). Catalysed by methanethiol oxidase: 108726816.
  D-Glucose 1-phosphate <=> UDP-glucose. UTP + D-Glucose 1-phosphate <=> Diphosphate + UDP-glucose (R00289, EC 2.7.7.9). Catalysed by UTP--glucose-1-phosphate uridylyltransferase: UGP (108720365).
  UDP-glucose <=> UDP-glucuronate. UDP-glucose + H2O + 2 NAD+ <=> UDP-glucuronate + 2 NADH + 2 H+ (R00286, EC 1.1.1.22). Catalysed by UDPglucose 6-dehydrogenase: sgl (108726371).
  O-Phospho-L-serine <=> L-Serine. O-Phospho-L-serine + H2O <=> L-Serine + Orthophosphate (R00582, EC 3.1.3.3). Catalysed by phosphoserine phosphatase: aay (108722147).
  Ethanol <=> Acetaldehyde. Ethanol + NADP+ <=> Acetaldehyde + NADPH + H+ (R00746, EC 1.1.1.2). Catalysed by alcohol dehydrogenase (NADP+): 108722679.
  Ethanol <=> Acetaldehyde. Ethanol + NAD+ <=> Acetaldehyde + NADH + H+ (R00754, EC 1.1.1.1). Catalysed by S-(hydroxymethyl)glutathione dehydrogenase / alcohol dehydrogenase: Fdh.
  D-Fructose <=> D-Fructose 1-phosphate. ATP + D-Fructose <=> ADP + D-Fructose 1-phosphate (R00866, EC 2.7.1.3). Catalysed by ketohexokinase: 108728703.
  D-Fructose 1-phosphate <=> Glycerone phosphate. D-Fructose 1-phosphate <=> Glycerone phosphate + D-Glyceraldehyde (R02568, EC 4.1.2.13). Catalysed by fructose-bisphosphate aldolase, class I: Ald1.
  alpha-D-Glucose <=> beta-D-Glucose (R01602, EC 5.1.3.3). Catalysed by aldose 1-epimerase: 108728235.
  beta-D-Glucose <=> beta-D-Glucose 6-phosphate. ATP + beta-D-Glucose <=> ADP + beta-D-Glucose 6-phosphate (R01600, EC 2.7.1.1). Catalysed by hexokinase: 108726340, Hex-A (108730921).
  beta-D-Glucose <=> beta-D-Glucose 6-phosphate. beta-D-Glucose + ADP <=> beta-D-Glucose 6-phosphate + AMP (R09086, EC 2.7.1.147). Catalysed by ADP-dependent glucokinase: 108731692.
  alpha-D-Glucose <=> alpha-D-Glucose 6-phosphate. ATP + alpha-D-Glucose <=> ADP + alpha-D-Glucose 6-phosphate (R01786, EC 2.7.1.1). Catalysed by hexokinase: 108726340, Hex-A.
  alpha-D-Glucose <=> alpha-D-Glucose 6-phosphate. alpha-D-Glucose + ADP <=> alpha-D-Glucose 6-phosphate + AMP (R09085, EC 2.7.1.147). Catalysed by ADP-dependent glucokinase: 108731692.
  D-Glucose 1-phosphate <=> alpha-D-Glucose 6-phosphate (R00959, EC 5.4.2.2). Catalysed by phosphoglucomutase: Pgm1 (108725954); phosphoglucomutase / phosphopentomutase: Pgm2a (108730691).
  Butanoyl-CoA <=> Crotonoyl-CoA. Butanoyl-CoA + FAD <=> FADH2 + Crotonoyl-CoA (R01175, EC 1.3.8.1). Catalysed by butyryl-CoA dehydrogenase: Arc42 (108721272).
  myo-Inositol <=> 2,4,6/3,5-Pentahydroxycyclohexanone. myo-Inositol + NAD+ <=> 2,4,6/3,5-Pentahydroxycyclohexanone + NADH + H+ (R01183, EC 1.1.1.18). Catalysed by myo-inositol 2-dehydrogenase / D-chiro-inositol 1-dehydrogenase: 108727065.
  Benzoyl phosphate <=> Benzoate. Benzoyl phosphate + H2O <=> Benzoate + Orthophosphate (R01421, EC 3.6.1.7). Catalysed by acylphosphatase: 108725862.
  L-Threonine <=> Glycine. L-Threonine <=> Glycine + Acetaldehyde (R00751, EC 4.1.2.48). Catalysed by threonine aldolase: 108721917.
  (S)-Lactate <=> Pyruvate. (S)-Lactate + NAD+ <=> Pyruvate + NADH + H+ (R00703, EC 1.1.1.27). Catalysed by L-lactate dehydrogenase: 108731226.
  6-Hydroxyhexanoic acid <=> Adipate semialdehyde. 6-Hydroxyhexanoic acid + NADP+ <=> Adipate semialdehyde + NADPH + H+ (R05231, EC 1.1.1.2). Catalysed by alcohol dehydrogenase (NADP+): 108722679.
  3-Hydroxy-3-(4-methylpent-3-en-1-yl)glutaryl-CoA <=> 7-Methyl-3-oxo-6-octenoyl-CoA. 3-Hydroxy-3-(4-methylpent-3-en-1-yl)glutaryl-CoA <=> 7-Methyl-3-oxo-6-octenoyl-CoA + Acetate (R08090, EC 4.1.3.4). Catalysed by hydroxymethylglutaryl-CoA lyase: Hmgcl (108729616).
  O-Phospho-L-serine <=> 3-Phosphonooxypyruvate. O-Phospho-L-serine + 2-Oxoglutarate <=> 3-Phosphonooxypyruvate + L-Glutamate (R04173, EC 2.6.1.52). Catalysed by phosphoserine aminotransferase: 108732039.
  Chloroacetaldehyde <=> Chloroacetic acid. Chloroacetaldehyde + NAD+ + H2O <=> Chloroacetic acid + NADH + H+ (R05286, EC 1.2.1.3). Catalysed by aldehyde dehydrogenase (NAD+): Aldh, 108723521.
  trans-3-Chloro-2-propene-1-ol <=> trans-3-Chloroallyl aldehyde. trans-3-Chloro-2-propene-1-ol + NAD+ <=> trans-3-Chloroallyl aldehyde + NADH + H+ (R05233, EC 1.1.1.1). Catalysed by S-(hydroxymethyl)glutathione dehydrogenase / alcohol dehydrogenase: Fdh.
  trans-3-Chloroallyl aldehyde <=> trans-3-Chloroacrylic acid. trans-3-Chloroallyl aldehyde + H2O <=> trans-3-Chloroacrylic acid + 2 H+ (R05237, EC 1.2.1.3). Catalysed by aldehyde dehydrogenase (NAD+): Aldh, 108723521.
  cis-3-Chloro-2-propene-1-ol <=> cis-3-Chloroallyl aldehyde. cis-3-Chloro-2-propene-1-ol + NAD+ <=> cis-3-Chloroallyl aldehyde + NADH + H+ (R05234, EC 1.1.1.1). Catalysed by S-(hydroxymethyl)glutathione dehydrogenase / alcohol dehydrogenase: Fdh.
  cis-3-Chloroallyl aldehyde <=> cis-3-Chloroacrylic acid. cis-3-Chloroallyl aldehyde + H2O <=> cis-3-Chloroacrylic acid + 2 H+ (R05238, EC 1.2.1.3). Catalysed by aldehyde dehydrogenase (NAD+): Aldh, 108723521.
  1-Hydroxymethylnaphthalene <=> 1-Naphthaldehyde. 1-Hydroxymethylnaphthalene + NAD+ <=> 1-Naphthaldehyde + NADH + H+ (R06917, EC 1.1.1.1). Catalysed by S-(hydroxymethyl)glutathione dehydrogenase / alcohol dehydrogenase: Fdh.
  (2-Naphthyl)methanol <=> 2-Naphthaldehyde. (2-Naphthyl)methanol + NAD+ <=> 2-Naphthaldehyde + NADH + H+ (R06927, EC 1.1.1.1). Catalysed by S-(hydroxymethyl)glutathione dehydrogenase / alcohol dehydrogenase: Fdh.
  1D-chiro-Inositol <=> 1-Keto-D-chiro-inositol. 1D-chiro-Inositol + NAD+ <=> 1-Keto-D-chiro-inositol + NADH + H+ (R09951, EC 1.1.1.369). Catalysed by myo-inositol 2-dehydrogenase / D-chiro-inositol 1-dehydrogenase: 108727065.

Other genes on the map
  Amacr (108731789): alpha-methylacyl-CoA racemase [K01796; EC 5.1.99.4]

Modules complete in this genome
  Pentose phosphate pathway (Pentose phosphate cycle) (M00004)
  Pentose phosphate pathway, oxidative phase, glucose-6P => ribulose-5P (M00006)
  Pentose phosphate pathway, non-oxidative phase, fructose-6P => ribose-5P (M00007)
